A KEGG organism pathway
Organism: Shewanella baltica OS185 (Prokaryotes > Bacteria > other Gammaproteobacteria > Shewanella)
The steps and any description are KEGG's general ones. This genome's genes are matched to them by orthology.

Reactions:
  5-Fluoromuconolactone => 2-Maleylacetate. 5-Fluoromuconolactone + H2O <=> 2-Maleylacetate + Hydrofluoric acid (R08120, EC 3.1.1.45). Catalysed by carboxymethylenebutenolidase: Shew185_3507.
  4-Fluoromuconolactone => 2-Maleylacetate. 4-Fluoromuconolactone + H2O <=> 2-Maleylacetate + Hydrofluoric acid (R08121, EC 3.1.1.45). Catalysed by carboxymethylenebutenolidase: Shew185_3507.

Name of this pathway: Fluorobenzoate degradation - Shewanella baltica OS185
KEGG pathway sbm00364
Class: Metabolism > Xenobiotics biodegradation and metabolism
